Cardiolipin Biosynthesis CL(18:1(9Z)/18:1(9Z)/20:5(5Z,8Z,11Z,14Z,17Z)/18:1(9Z)) (SMP0292146)

Organism: Mus musculus
Category: Metabolite Pathway / Metabolic

Summary:
Cardiolipin (CL) is an important component of the inner mitochondrial membrane where it constitutes about 20% of the total lipid composition. It is essential for the optimal function of numerous enzymes that are involved in mitochondrial energy metabolism (Wikipedia). Cardiolipin biosynthesis occurs mainly in the mitochondria, but there also exists an alternative synthesis route for CDP-diacylglycerol that takes place in the endoplasmic reticulum. This second route may supplement this pathway. All membrane-localized enzymes are coloured dark green in the image. First, dihydroxyacetone phosphate (or glycerone phosphate) from glycolysis is used by the cytosolic enzyme glycerol-3-phosphate dehydrogenase [NAD(+)] to synthesize sn-glycerol 3-phosphate. Second, the mitochondrial outer membrane enzyme glycerol-3-phosphate acyltransferase esterifies an acyl-group to the sn-1 position of sn-glycerol 3-phosphate to form 1-acyl-sn-glycerol 3-phosphate (lysophosphatidic acid or LPA). Third, the enzyme 1-acyl-sn-glycerol-3-phosphate acyltransferase converts LPA into phosphatidic acid (PA or 1,2-diacyl-sn-glycerol 3-phosphate) by esterifying an acyl-group to the sn-2 position of the glycerol backbone. PA is then transferred to the inner mitochondrial membrane to continue cardiolipin synthesis. Fourth, magnesium-dependent phosphatidate cytidylyltransferase catalyzes the conversion of PA into CDP-diacylglycerol. Fifth, CDP-diacylglycerol--glycerol-3-phosphate 3-phosphatidyltransferase synthesizes phosphatidylglycerophosphate (PGP). Sixth, phosphatidylglycerophosphatase and protein-tyrosine phosphatase dephosphorylates PGP to form phosphatidylglycerol (PG). Last, cardiolipin synthase catalyzes the synthesis of cardiolipin by transferring a phosphatidyl group from a second CDP-diacylglycerol to PG. It requires a divalent metal cation cofactor.

Proteins:
Glycerol-3-phosphate dehydrogenase [NAD(+)], cytoplasmic (Gpd1, P13707); Glycerol-3-phosphate dehydrogenase [NAD(+)], cytoplasmic (Gpd1, Q5DTS5); 1-Acyl-sn-glycerol-3-phosphate acyltransferase epsilon (Agpat5, Q9D1E8); 1-acyl-sn-glycerol-3-phosphate acyltransferase epsilon (Agpat5, Q8CGN6); Phosphatidate cytidylyltransferase 2 (Cds2, Q99L43); Phosphatidate cytidylyltransferase 2 (Cds2, Q6NSU1); CDP-diacylglycerol--glycerol-3-phosphate 3-phosphatidyltransferase, mitochondrial (Pgs1, Q8BHF7); CDP-diacylglycerol--glycerol-3-phosphate 3-phosphatidyltransferase, mitochondrial (Pgs1, Q8R4R7); Phosphatidylglycerophosphatase and protein-tyrosine phosphatase 1 (Ptpmt1, Q66GT5); Phosphatidylglycerophosphatase and protein-tyrosine phosphatase 1 (Ptpmt1, Q9D622); Glycerol-3-phosphate acyltransferase; Cardiolipin synthase

Genes in the diagram:
Gpam, Crls1

Metabolites:
CDP-DG(18:1(9Z)/18:1(9Z)); Coenzyme A; Cytidine monophosphate; Cytidine triphosphate; Dihydroxyacetone phosphate; Glycerol 3-phosphate; Hydrogen Ion; LysoPA(18:1(9Z)/0:0); NAD; NADH; Oleoyl-CoA; PA(18:1(9Z)/18:1(9Z)); PG(16:0/16:0); PGP(18:1(9Z)/18:1(9Z)); Phosphate; Pyrophosphate; Water

Reactions among these elements:
1. Dihydroxyacetone phosphate + NADH => Glycerol 3-phosphate + NAD; enzyme: Glycerol-3-phosphate dehydrogenase [NAD(+)], cytoplasmic (Gpd1)
2. Oleoyl-CoA + Glycerol 3-phosphate => Coenzyme A + LysoPA(18:1(9Z)/0:0); enzyme: Glycerol-3-phosphate acyltransferase (Gpam), glycerol-3-phosphate acyltransferase
3. LysoPA(18:1(9Z)/0:0) + Oleoyl-CoA => PA(18:1(9Z)/18:1(9Z)) + Coenzyme A; enzyme: 1-Acyl-sn-glycerol-3-phosphate acyltransferase epsilon (Agpat5)
4. Cytidine triphosphate + PA(18:1(9Z)/18:1(9Z)) => Pyrophosphate + CDP-DG(18:1(9Z)/18:1(9Z)); enzyme: Phosphatidate cytidylyltransferase 2 (Cds2)
5. CDP-DG(18:1(9Z)/18:1(9Z)) + Glycerol 3-phosphate => PGP(18:1(9Z)/18:1(9Z)) + Cytidine monophosphate; enzyme: CDP-diacylglycerol--glycerol-3-phosphate 3-phosphatidyltransferase, mitochondrial (Pgs1)

References:
PMID 3027100, PMID 3755721, PMID 3015943, PMID 1721057, PMID 16682971, PMID 16141072